EMBL GEMs Escherichia coli O83 H1 str NRG 857C: Methionine Metabolism
Organism: Escherichia coli O83 H1 str NRG 857C
12 reactions and 16 genes.
The model file names no subsystems; reactions are grouped by the subsystem or pathway that their identifiers have in BiGG, VMH, KEGG or MetaCyc, so a group may be only a fragment of its pathway.

1. S-adenosylhomocysteine nucleosidase (AHCYSNS), EC 3.2.2.9
   S-Adenosyl-L-homocysteine + H2O → Adenine + S-Ribosyl-L-homocysteine  (cytosol)
   Genes: YP_006118530.1

2. S-ribosylhomocysteine cleavage enzyme (RHCCE), EC 4.4.1.21
   S-Ribosyl-L-homocysteine → 4,5-dihydroxy-2,3-pentanedione + L-Homocysteine  (cytosol)
   Genes: YP_006120982.1

3. 4,5-dihydroxy-2,3-pentanedione cyclization (spontaneous) (DHPTDCs)
   4,5-dihydroxy-2,3-pentanedione → H2O + 4-hydroxy-5-methyl-3(2H)-furanone  (cytosol)
   Genes: none (spontaneous)

4. Methionine synthase (METS), EC 2.1.1.13
   5-Methyltetrahydrofolate + L-Homocysteine → H+ + L-Methionine + 5,6,7,8-Tetrahydrofolate  (cytosol)
   Genes: YP_006122143.1 or YP_006122349.1

5. Methionine adenosyltransferase (METAT), EC 2.5.1.6
   ATP + H2O + L-Methionine → S-Adenosyl-L-methionine + Phosphate + Diphosphate  (cytosol)
   Genes: YP_006121234.1

6. Methionine g lyase (METGL), EC 4.4.1.11
   H2O + L-Methionine → 2-Oxobutanoate + Ammonium + Methanethiol  (cytosol)
   Genes: YP_006121685.1

7. METS (METS_1), EC 2.1.1.13
   5-Methyltetrahydrofolate + L-Homocysteine → L-Methionine + 5,6,7,8-Tetrahydrofolate  (cytosol)
   Genes: YP_006122143.1 or YP_006122349.1

8. Homoserine O-succinyltransferase (HSST), EC 2.3.1.46
   L-Homoserine + Succinyl-CoA → CoA + O-Succinyl-L-homoserine  (cytosol)
   Genes: YP_006122344.1

9. O-succinylhomoserine lyase (L-cysteine) (SHSL1), EC 2.5.1.48
   L-Cysteine + O-Succinyl-L-homoserine → L-Cystathionine + H+ + Succinate  (cytosol)
   Genes: YP_006122275.1

10. Cystathionine b-lyase (CYSTL), EC 4.4.1.8
   L-Cystathionine + H2O → L-Homocysteine + Ammonium + Pyruvate  (cytosol)
   Genes: YP_006119983.1 or YP_006121126.1 or YP_006121327.1

11. L-methionine-S-oxide reductase (METSOXR1), EC 1.8.4.14
   L-Methionine Sulfoxide + Reduced thioredoxin → H2O + L-Methionine + Oxidized thioredoxin  (cytosol)
   Genes: (YP_006120915.1 and YP_006121878.1) or (YP_006120915.1 and YP_006122636.1) or (YP_006121878.1 and YP_006122097.1) or (YP_006122097.1 and YP_006122636.1)

12. L-methionine-R-sulfoxide reductase (METSOXR2), EC 1.8.4.14
   L-methionine-R-sulfoxide + Reduced thioredoxin → H2O + L-Methionine + Oxidized thioredoxin  (cytosol)
   Genes: (YP_006120138.1 and YP_006120915.1) or (YP_006120138.1 and YP_006122097.1)